aspartatedegradationII in an organism or community that the file does not name
Subsystem of PlantCoreMetabolism v2.0.0 (cropsinsilico/tissue-specific-FBA-models), a genome-scale metabolic model of an organism or community that the file does not name. It holds 8 reactions.

reaction | equation | compartment | EC | gene rule | PMID
MALATE-DEH-RXN:Malate dehydrogenase | L-Malate + NAD <-> OXALACETIC_ACID + H+ + NADH | cytoplasm | 1.1.1.37 | - | -
ASPAMINOTRANS-RXN:Aspartate aminotransferase | L-ASPARTATE + 2-KETOGLUTARATE <-> L-Glutamate + OXALACETIC_ACID | cytoplasm | 2.6.1.1 | - | -
ASPAMINOTRANS-RXN:Aspartate aminotransferase | 2-KETOGLUTARATE + L-ASPARTATE <-> L-Glutamate + OXALACETIC_ACID | mitochondrion | 2.6.1.1 | - | -
MALATE-DEH-RXN:Malate dehydrogenase | L-Malate + NAD <-> H+ + NADH + OXALACETIC_ACID | mitochondrion | 1.1.1.37 | - | -
ASPAMINOTRANS-RXN:Aspartate aminotransferase | 2-KETOGLUTARATE + L-ASPARTATE <-> OXALACETIC_ACID + L-Glutamate | plastid | 2.6.1.1 | - | -
MALATE-DEH-RXN:Malate dehydrogenase | NAD + L-Malate <-> NADH + H+ + OXALACETIC_ACID | plastid | 1.1.1.37 | - | -
ASPAMINOTRANS-RXN:Aspartate aminotransferase | 2-KETOGLUTARATE + L-ASPARTATE <-> L-Glutamate + OXALACETIC_ACID | peroxisome | 2.6.1.1 | - | -
MALATE-DEH-RXN:Malate dehydrogenase | L-Malate + NAD <-> OXALACETIC_ACID + NADH + H+ | peroxisome | 1.1.1.37 | - | -